Heme synthesis in Brevibacillus agri BAB-2500
Subsystem of AGORA 1.03 Brevibacillus agri BAB-2500, a genome-scale metabolic model of Brevibacillus agri BAB-2500. It holds 10 reactions and 11 genes.

1. glutamate-1-semialdehyde aminotransferase (G1SAT), EC 5.4.3.8
   L-Glutamate 1-semialdehyde ⇌ 5-Amino-4-oxopentanoate  (cytosol)
   Genes: g.25856.CDS.802 or g.25856.CDS.208

2. Porphobilinogen Synthase (PPBNGS), EC 4.2.1.24
   2 5-Amino-4-oxopentanoate → 2 H2O + H+ + Porphobilinogen  (cytosol)
   Genes: g.25856.CDS.244

3. Hydroxymethylbilane Synthase (HMBS), EC 2.5.1.61, 4.3.1.8
   H2O + 4 Porphobilinogen → Hydroxymethylbilane + 4 Ammonium  (cytosol)
   Genes: g.25856.CDS.703

4. Uroporphyrinogen-Iii Synthase (UPP3S), EC 4.2.1.75
   Hydroxymethylbilane → H2O + Uroporphyrinogen III  (cytosol)
   Genes: ((g.25856.CDS.120)) or ((g.25856.CDS.971))

5. Uroporphyrinogen Decarboxylase (Uroporphyrinogen Iii) (UPPDC1), EC 4.1.1.37
   4 H+ + Uroporphyrinogen III → 4 CO2 + Coproporphyrinogen III  (cytosol)
   Genes: g.25856.CDS.19

6. Coproporphyrinogen Oxidase (O2 Required) (CPPPGO), EC 1.3.3.3
   Coproporphyrinogen III + 2 H+ + O2 → 2 CO2 + 2 H2O + Protoporphyrinogen IX  (cytosol)
   Genes: g.25856.CDS.3828

7. protoporphyrin hydrolase (PPPH)
   3 O2 + 2 Protoporphyrinogen IX → 6 H2O + 2 Protoporphyrin  (cytosol)
   Genes: g.25856.CDS.430

8. Ferrochelatase, Cytosol (FCLTc)
   Fe2+ + Protoporphyrin → 2 H+ + Protoheme  (cytosol)
   Genes: g.25856.CDS.159

9. Heme O synthase (HEMEOS), EC 2.5.1.-
   Farnesyl diphosphate + H2O + Protoheme → Heme O + Diphosphate  (cytosol)
   Genes: g.25856.CDS.2388

10. uroporphyrinogen decarboxylase (uroporphyrinogen I) (UPPDC2b)
   UroporphyrinogenI + 4 H+ → 4 CO2 + Coproporphyrinogen I  (cytosol)
   Genes: g.25856.CDS.19

Genes: g.25856.CDS.3828, g.25856.CDS.159, g.25856.CDS.802, g.25856.CDS.208, g.25856.CDS.2388, g.25856.CDS.703, g.25856.CDS.244, g.25856.CDS.430, g.25856.CDS.120, g.25856.CDS.971, g.25856.CDS.19